# Integrated stress response (ISR) signaling pathway - Staphylococcus aureus subsp. aureus 6850 (MSSA)
KEGG pathway saue04156
Organism: Staphylococcus aureus subsp. aureus 6850 (MSSA) (Prokaryotes > Bacteria > Bacilli > Staphylococcus)
Derived from the reference map by orthology, which does not show that the pathway is active here.
Class: Cellular Processes > Cell growth and death

Genes
* RSAU_001689: tRNA-Met [K14230]
* RSAU_001729: tRNA-Met [K14230]
* RSAU_001733: tRNA-Met [K14230]
* RSAU_001734: tRNA-Met [K14230]
* dnaK (RSAU_001445): chaperone protein DnaK [K04043]
* groEL (RSAU_001860): 60 kDa chaperonin GroEL [K04077; EC 5.6.1.7]
